1285.5 (emmamglass/ProbioticsAndWomensHealth): Benzoate degradation
Organism: Staphylococcus intermedius
7 reactions and 7 genes.
The model file names no subsystems; reactions are grouped by the subsystem or pathway that their identifiers have in BiGG, VMH, KEGG or MetaCyc, so a group may be only a fragment of its pathway.
Identifiers like sscu:CEP64_11260 are KEGG genes, often of other species, which seem to stand in for this genome's matching genes.

1. 4-Carboxymethylbut-3-en-4-olide enol-lactonohydrolase (rxn02144_c), EC 3.1.1.24
   3-oxoadipate-enol-lactone + H2O ⇌ 3-Oxoadipate + H+  (cytosol)
   Genes: sscu:CEP64_11260 or panc:E2636_13700

2. Catechol:oxygen 2,3-oxidoreductase(decyclizing) (rxn00587_c), EC 1.13.11.2
   Catechol + O2 → 2-Hydroxymuconic semialdehyde + H+  (cytosol)
   Genes: ssp:SSP0383

3. 2,3-dihydroxybenzenesulfonate 2,3-dioxygenase (rxn07602_c), EC 1.13.11.2
   3-Sulfocatechol + H2O + O2 → 2-Hydroxymuconate + 2 H+ + Sulfite  (cytosol)
   Genes: ssp:SSP0383

4. 4-oxalocrotonate tautomerase (rxn02788_c), EC 5.3.2.-, 5.3.2.6
   2-Hydroxymuconate ⇌ 4-Oxalocrotonate  (cytosol)
   Genes: ssd:SPSINT_1092

5. 3-hydroxypimeloyl-CoA:NAD+ oxidoreductase (rxn03617_c), EC 1.1.1.259
   3-Hydroxypimelyl-CoA + NAD ⇌ 3-Ketopimelyl-CoA + NADH + H+  (cytosol)
   Genes: sdt:SPSE_0173

6. dicarboxylate 3oxoacyl-coa thiolase (c7:0) (rxn03866_c), EC 2.3.1.-
   CoA + 3-Ketopimelyl-CoA ⇌ Acetyl-CoA + Glutaryl-CoA  (cytosol)
   Genes: sdp:NCTC12225_00209

7. 2-Hydroxy-4-oxobutane-1,2,4-tricarboxylate 2,3-hydro-lyase (rxn03089_c), EC 4.2.1.83
   4-Carboxy-4-hydroxy-2-oxoadipate ⇌ 4-Oxalomesaconate + H2O  (cytosol)
   Genes: mse:Msed_1056

Genes: sscu:CEP64_11260, panc:E2636_13700, ssp:SSP0383, sdt:SPSE_0173, ssd:SPSINT_1092, sdp:NCTC12225_00209, mse:Msed_1056